De Novo Triacylglycerol Biosynthesis TG(22:0/14:1(9Z)/18:1(9Z)) (PW135696)

Organism: Mus musculus
Category: Metabolic
Propagated by homology from PW020512

Summary:
A triglyceride (TG, triacylglycerol, TAG, or triacylglyceride) is an ester derived from glycerol and three fatty acids. Triglycerides are the main constituents of body fat in humans and other animals, as well as vegetable fat. They are also present in the blood to enable the bidirectional transference of adipose fat and blood glucose from the liver, and are a major component of human skin oils. (Wikipedia) De novo biosynthesis of triglycerides is also known as the phosphatidic acid pathway, and it is mainly associated with the liver and adipose tissue. All membrane-localized enzymes are coloured dark green in the image. First, dihydroxyacetone phosphate (or glycerone phosphate) from glycolysis is used by the cytosolic enzyme glycerol-3-phosphate dehydrogenase [NAD(+)] to synthesize sn-glycerol 3-phosphate. Second, the mitochondrial outer membrane enzyme glycerol-3-phosphate acyltransferase esterifies an acyl-group to the sn-1 position of sn-glycerol 3-phosphate to form 1-acyl-sn-glycerol 3-phosphate (lysophosphatidic acid or LPA). The next three steps are localized to the endoplasmic reticulum membrane. The enzyme 1-acyl-sn-glycerol-3-phosphate acyltransferase converts LPA into phosphatidic acid (1,2-diacyl-sn-glycerol 3-phosphate) by esterifying an acyl-group to the sn-2 position of the glycerol backbone. Next, magnesium-dependent phosphatidate phosphatase catalyzes the conversion of phosphatidic acid into diacylglycerol. Last, the enzyme diacylglycerol O-acyltransferase synthesizes triacylglycerol from diacylglycerol and a fatty acyl-CoA.

Proteins:
Glycerol-3-phosphate dehydrogenase [NAD(+)], cytoplasmic (Gpd1, P13707)

Metabolites:
Coenzyme A; DG(22:0/14:1(9Z)/0:0); Dihydroxyacetone phosphate; Docosanoyl-CoA; Glycerol 3-phosphate; Hydrogen Ion; LysoPA(22:0/0:0); Myristoleoyl-CoA; NAD; NADH; Oleoyl-CoA; PA(22:0/14:1(9Z)); Phosphate; TG(22:0/14:1(9Z)/18:1(9Z)); Water

Reactions among these elements:
1. Dihydroxyacetone phosphate + NADH => Glycerol 3-phosphate + NAD; catalyst: Glycerol-3-phosphate dehydrogenase [NAD(+)], cytoplasmic (Gpd1)
2. Docosanoyl-CoA + Glycerol 3-phosphate => Coenzyme A + LysoPA(22:0/0:0); catalyst: Glycerol-3-phosphate acyltransferase (Gpam)
3. LysoPA(22:0/0:0) + Myristoleoyl-CoA => Coenzyme A + PA(22:0/14:1(9Z)); catalyst: 1-Acyl-sn-glycerol-3-phosphate acyltransferase
4. PA(22:0/14:1(9Z)) + Water => DG(22:0/14:1(9Z)/0:0) + Phosphate; catalyst: Phosphatidate phosphatase
5. DG(22:0/14:1(9Z)/0:0) + Oleoyl-CoA => TG(22:0/14:1(9Z)/18:1(9Z)) + Coenzyme A; catalyst: Diacylglycerol O-acyltransferase